Atrazine degradation in Levilactobacillus brevis
Subsystem of Lactobacillus brevis strain Q (Tjmoutinho/Lactobacillus), a genome-scale metabolic model of Levilactobacillus brevis. It holds 4 reactions and 3 genes.
The model file names no subsystems; reactions are grouped by the subsystem or pathway that their identifiers have in BiGG, VMH, KEGG or MetaCyc, so a group may be only a fragment of its pathway.

- H2O + H+ + Cyromazine <=> NH3 + N-Cyclopropylammeline in the cytosol. rxn04779 (EC 3.5.4.-), encoded by 1580_._134_._peg_._2206.
- H2O + H+ + N-Cyclopropylammeline <=> NH3 + N-Cyclopropylammelide in the cytosol. rxn04780 (EC 3.5.4.-), encoded by 1580_._134_._peg_._2206.
- H2O + H+ + N-Cyclopropylammelide <=> Cyanuric acid + Cyclopropylamine in the cytosol. rxn04781 (EC 3.5.4.-), encoded by 1580_._134_._peg_._2206.
- H2O + Biuret <=> NH3 + Allophanate in the cytosol. biuret amidohydrolase (EC 3.5.1.84), encoded by 1580_._134_._peg_._2786 or 1580_._134_._peg_._2934.

Genes: 1580_._134_._peg_._2206, 1580_._134_._peg_._2786, 1580_._134_._peg_._2934